Butanoate metabolism in Carnobacterium maltaromaticum
Subsystem of Carnobacterium_maltaromaticum_S41_bc36_testmultiplegenomes (TheMEMOLab/SalmonMicrobialGenomeAtlas_SMGA), a genome-scale metabolic model of Carnobacterium maltaromaticum. It holds 5 reactions and 5 genes.

1. acetolactate decarboxylase (ACLDC), EC 4.1.1.5
   (S)-2-Acetolactate + H+ → (R)-Acetoin + CO2  (cytosol)
   Genes: Carnobacterium_maltaromaticum_S41_bc36__testmultiplegenomes.RAST.CDS.1394

2. acetoin dehydrogenase complex (ACTNDH)
   (R)-Acetoin + CoA + NAD+ ⇌ Acetaldehyde + Acetyl-CoA + H+ + NADH  (cytosol)
   Genes: Carnobacterium_maltaromaticum_S41_bc36__testmultiplegenomes.RAST.CDS.3198 or Carnobacterium_maltaromaticum_S41_bc36__testmultiplegenomes.RAST.CDS.3197

3. Acetyl-CoA:acetoacetyl-CoA transferase, reversible (ACACCTr)
   Acetoacetyl-CoA + Acetate ⇌ Acetoacetate + Acetyl-CoA  (cytosol)
   Genes: Carnobacterium_maltaromaticum_S41_bc36__testmultiplegenomes.RAST.CDS.1012 or Carnobacterium_maltaromaticum_S41_bc36__testmultiplegenomes.RAST.CDS.1011

4. butyrate---acetoacetate CoA-transferase (BCOAACT)
   Acetoacetate + Butanoyl-CoA ⇌ Acetoacetyl-CoA + Butyrate  (cytosol)
   Genes: Carnobacterium_maltaromaticum_S41_bc36__testmultiplegenomes.RAST.CDS.1011 or Carnobacterium_maltaromaticum_S41_bc36__testmultiplegenomes.RAST.CDS.1012

5. Acetyl-CoA:butyrate-CoA transferase, reversible (BUTCTr)
   Acetate + Butanoyl-CoA ⇌ Acetyl-CoA + Butyrate  (cytosol)
   Genes: Carnobacterium_maltaromaticum_S41_bc36__testmultiplegenomes.RAST.CDS.1012 or Carnobacterium_maltaromaticum_S41_bc36__testmultiplegenomes.RAST.CDS.1011